Aminosugar metabolism in Bacillus firmus DS1
Subsystem of AGORA 1.03 Bacillus firmus DS1, a genome-scale metabolic model of Bacillus firmus DS1. It holds 14 reactions and 15 genes.

- N,N-diacetylchitobiose + H2O ⇌ 2 N-acetyl-D-glucosamine in the cytosol. Hexosaminidase (EC 3.2.1.52), encoded by g.209412.CDS.2814.
- N-acetyl-D-glucosamine + ATP → N-acetyl-D-glucosamine 6-phosphate(2-) + ADP + H+ in the cytosol. N-Acetylglucosamine Kinase (EC 2.7.1.59), no gene assigned.
- N-acetyl-D-glucosamine 6-phosphate(2-) ⇌ N-Acetyl-D-glucosamine 1-phosphate in the cytosol. Phosphoacetylglucosamine Mutase (EC 5.4.2.3), encoded by g.209412.CDS.2687.
- N-Acetyl-D-glucosamine 1-phosphate + H+ + UTP → Diphosphate + UDP-N-acetyl-alpha-D-glucosamine(2-) in the cytosol. UDP-N-Acetylglucosamine Diphosphorylase (EC 2.7.7.23), encoded by (g.209412.CDS.4340 and g.209412.CDS.4340) or g.209412.CDS.3820.
- UDP-N-acetyl-alpha-D-glucosamine(2-) ⇌ UDP-N-acetyl-D-mannosamine in the cytosol. UDP-N-acetylglucosamine 2-epimerase (EC 5.1.3.14), encoded by g.209412.CDS.1139 or g.209412.CDS.1659.
- UDP-N-acetyl-D-mannosamine + Undecaprenyl diphospho N-acetyl-glucosamine ⇌ N-Acetyl-beta-D-mannosaminyl-1,4-N-acetyl-D- glucosaminyldiphosphoundecaprenol + H+ + UDP in the cytosol. beta-1,4-N-acetylmannosaminyltransferase, encoded by unknown gene.
- H2O + UDP-N-acetyl-alpha-D-glucosamine(2-) ⇌ N-acetyl-D-mannosamine + H+ + UDP in the cytosol. UDP-N-acetyl-D-glucosamine 2-epimerase (Hydrolysis) (EC 3.2.1.183, 5.1.3.14, 5.1.3.7), encoded by g.209412.CDS.1659 or g.209412.CDS.1139.
- UDP-N-acetyl-alpha-D-glucosamine(2-) ⇌ UDP-N-acetyl-D-galactosamine(2-) in the cytosol. UDP-N-Acetylglucosamine 4-Epimerase (EC 5.1.3.2, 5.1.3.7), encoded by unknown gene.
- Phosphoenolpyruvate + UDP-N-acetyl-alpha-D-glucosamine(2-) ⇌ phosphate + UDP-N-acetyl-3-O-(1-carboxyvinyl)-D-glucosamine in the cytosol. UDP-N-acetylglucosamine 1-carboxyvinyltransferase (EC 2.5.1.7), encoded by g.209412.CDS.1874 or g.209412.CDS.1519.
- N-acetyl-D-glucosamine 6-phosphate(2-) + H2O → acetate + D-Glucosamine 6-phosphate in the cytosol. N-Acetylglucosamine-6-Phosphate Deacetylase (EC 3.5.1.25), encoded by g.209412.CDS.1886.
- D-Glucosamine 6-phosphate + H2O → D-Fructose 6-phosphate + Ammonium in the cytosol. Glucosamine-6-Phosphate Deaminase (EC 3.5.99.6), encoded by g.209412.CDS.2356 or g.209412.CDS.1485.
- D-Fructose 6-phosphate + L-glutamine → D-Glucosamine 6-phosphate + L-glutamate(1-) in the cytosol. Glutamine-Fructose-6-Phosphate Transaminase (EC 2.6.1.16), encoded by g.209412.CDS.4890.
- N-acetyl-D-mannosamine 6-phosphate(2-) ⇌ N-acetyl-D-glucosamine 6-phosphate(2-) in the cytosol. N-acetylmannosamine 6-phosphate epimerase (EC 5.1.3.9), encoded by g.209412.CDS.142 or g.209412.CDS.2457.
- CDPglucose → CDP-4-dehydro-6-deoxy-D-glucose + H2O in the cytosol. CDPglucose 4,6-hydro-lyase, encoded by g.209412.CDS.2994.

Genes: g.209412.CDS.2687, g.209412.CDS.1886, g.209412.CDS.2814, g.209412.CDS.142, g.209412.CDS.2457, g.209412.CDS.2994, g.209412.CDS.2356, g.209412.CDS.1485, g.209412.CDS.4890, g.209412.CDS.1139, g.209412.CDS.1659, g.209412.CDS.1874, g.209412.CDS.1519, g.209412.CDS.4340, g.209412.CDS.3820